Fatty acid elongation in Lactobacillus gasseri
Subsystem of 1596.253 (emmamglass/ProbioticsAndWomensHealth), a genome-scale metabolic model of Lactobacillus gasseri. It holds 8 reactions and 2 genes.
The model file names no subsystems; reactions are grouped by the subsystem or pathway that their identifiers have in BiGG, VMH, KEGG or MetaCyc, so a group may be only a fragment of its pathway.
Identifiers like dex:HWD60_13890 are KEGG genes, often of other species, which seem to stand in for this genome's matching genes.

reaction | equation | compartment | EC | gene rule | PMID
Enoyl-Coa Hydratase (C8:0) | (S)-Hydroxyoctanoyl-CoA <-> (2E)-Octenoyl-CoA + H2O | cytosol | 4.2.1.17, 4.2.1.74 | dex:HWD60_13890 | -
Enoyl-Coa Hydratase (C6:0) | (S)-Hydroxyhexanoyl-CoA <-> (2E)-Hexenoyl-CoA + H2O | cytosol | 4.2.1.-, 4.2.1.17, 4.2.1.74 | dex:HWD60_13890 | -
Enoyl-Coa Hydratase (C14:0) | (S)-3-Hydroxytetradecanoyl-CoA <-> (2E)-Tetradecenoyl-CoA + H2O | cytosol | 4.2.1.17, 4.2.1.74 | dex:HWD60_13890 | -
Enoyl-Coa Hydratase (C12:0) | (S)-3-Hydroxydodecanoyl-CoA <-> (2E)-Dodecenoyl-CoA + H2O | cytosol | 4.2.1.17, 4.2.1.74 | dex:HWD60_13890 | -
Enoyl-Coa Hydratase (C10:0) | (S)-Hydroxydecanoyl-CoA <-> (2E)-Decenoyl-CoA + H2O | cytosol | 4.2.1.17, 4.2.1.74 | dex:HWD60_13890 | -
(3S)-3-Hydroxyacyl-CoA hydro-lyase | (S)-3-Hydroxyacyl-CoA <-> trans-2-Enoyl-CoA + H2O | cytosol | 4.2.1.-, 4.2.1.134, 4.2.1.17 | dex:HWD60_13890 | -
Enoyl-Coa Hydratase (C16:0) | (S)-3-Hydroxyhexadecanoyl-CoA <-> (2E)-Hexadecenoyl-CoA + H2O | cytosol | 4.2.1.17, 4.2.1.74 | dex:HWD60_13890 | -
Acetyl-Coa C-Acyltransferase, Putative / 3-Ketoacyl-Coa Thiolase, Putative | Butyryl-CoA + Acetyl-CoA <-> 3-Oxohexanoyl-CoA + CoA | cytosol | 2.3.1.16, 2.3.1.9 | lga:LGAS_1374 | -

Genes: dex:HWD60_13890, lga:LGAS_1374